One subsystem of AGORA 1.03 Clostridium sordellii ATCC 9714, a genome-scale metabolic model of Clostridium sordellii ATCC 9714: 26 reactions and 65 genes.

reaction | equation | compartment | EC | gene rule | PMID
1-Pyrroline-4-hydroxy-2-carboxylate aminohydrolase (decyclizing) | 1-Pyrroline-4-hydroxy-2-carboxylate + H2O + H+ ⇌ 2,5-Dioxopentanoate + Ammonium | cytosol | - | g.209151.CDS.4018 or g.209151.CDS.4691 or g.209151.CDS.4881 | -
5-Aminopentanoate:lipoate oxidoreductase (cyclizing) | 5-Aminopentanoate + Lipoate ⇌ dihydrolipoate + H+ + D-proline | cytosol | - | (g.209151.CDS.5623 or g.209151.CDS.5556 or g.209151.CDS.5771) or (g.209151.CDS.5724 or g.209151.CDS.5385 or g.209151.CDS.5338 or g.209151.CDS.5242) or (g.209151.CDS.5385 or g.209151.CDS.5724 or g.209151.CDS.5338 or g.209151.CDS.5242) | -
proline racemase | L-proline ⇌ D-proline | cytosol | - | g.209151.CDS.5064 | -
Adenosylmethionine decarboxylase | S-Adenosyl-L-methionine + H+ ⇌ S-Adenosylmethioninamine + CO2 | cytosol | - | g.209151.CDS.4276 | -
amidase | 4-Guanidinobutanamide + H2O → 4-Guanidinobutanoate + Ammonium | cytosol | 3.5.1.4 | g.209151.CDS.2135 or g.209151.CDS.2717 | -
amidase | H2O + 2-Phenylacetamide → Ammonium + phenylacetate | cytosol | 3.5.1.11, 3.5.1.4 | g.209151.CDS.2135 or g.209151.CDS.2717 | -
amidase | Acetamide + H2O → acetate + Ammonium | cytosol | 3.5.1.4 | g.209151.CDS.2717 or g.209151.CDS.2135 | -
amidase | Acrylamide + H2O → acrylate + Ammonium | cytosol | 3.5.1.4 | g.209151.CDS.2135 or g.209151.CDS.2717 | -
Arginine deiminase | L-argininium(1+) + H2O → L-citrulline + Ammonium | cytosol | - | (g.209151.CDS.3246 or g.209151.CDS.4478 or g.209151.CDS.4083 or g.209151.CDS.3292 or g.209151.CDS.4617) or (g.209151.CDS.3292 or g.209151.CDS.4617 or g.209151.CDS.4083 or g.209151.CDS.4478 or g.209151.CDS.3246) | -
arginine decarboxylase | L-argininium(1+) + H+ → agmatinium(2+) + CO2 | cytosol | 4.1.1.19 | g.209151.CDS.4998 or g.209151.CDS.4379 or g.209151.CDS.4511 or g.209151.CDS.5344 | -
agmatinase | agmatinium(2+) + H2O → Putrescine + Urea | cytosol | 3.5.3.11 | g.209151.CDS.4639 | -
urease | H2O + 2 H+ + Urea → CO2 + 2 Ammonium | cytosol | 3.5.1.5 | (g.209151.CDS.4977 and g.209151.CDS.5248 and (g.209151.CDS.5077 or g.209151.CDS.5148 or g.209151.CDS.5499 or g.209151.CDS.5420)) or (g.209151.CDS.5251 and unknown gene and g.209151.CDS.5593 and g.209151.CDS.4925) | -
Carbamate kinase | ATP + CO2 + Ammonium ⇌ ADP + Carbamoyl phosphate + 2 H+ | cytosol | 2.7.2.2 | g.209151.CDS.3063 or g.209151.CDS.3215 or g.209151.CDS.4806 | -
L-Erythro-4-Hydroxyglutamate:2-Oxoglutarate Aminotransferase | 2-Oxoglutarate + erythro-4-hydroxy-L-glutamate(1-) → 4-hydroxy-2-oxoglutarate(2-) + L-glutamate(1-) | cytosol | 2.6.1.23 | g.209151.CDS.179 or g.209151.CDS.2961 or g.209151.CDS.99 or g.209151.CDS.124 or g.209151.CDS.3271 or g.209151.CDS.3127 or g.209151.CDS.3787 or g.209151.CDS.5198 or g.209151.CDS.941 or g.209151.CDS.4840 or g.209151.CDS.5309 or g.209151.CDS.235 or g.209151.CDS.1854 or g.209151.CDS.1761 or g.209151.CDS.4648 or g.209151.CDS.2985 | -
2-dehydro-3-deoxy-phosphogluconate aldolase | 4-hydroxy-2-oxoglutarate(2-) ⇌ glyoxylate + pyruvate | cytosol | 4.1.3.16, 4.1.3.42 | ((g.209151.CDS.4947 or g.209151.CDS.4984) and (g.209151.CDS.4984 or g.209151.CDS.4947)) or (g.209151.CDS.4947 or g.209151.CDS.4984) | -
gamma-glutamyl-gamma aminobutyric acid dehydrogenase | gamma-glutamyl-gamma-butyraldehyde + H2O + NADP+ ⇌ gamma-glutamyl-gamma aminobutyric acid + 2 H+ + NADPH | cytosol | 1.2.1.- | g.209151.CDS.2806 or g.209151.CDS.2838 | -
Gamma-glutamyl-gamma aminobutyric acid dehydrogenase, NAD | gamma-glutamyl-gamma-butyraldehyde + H2O + NAD+ ⇌ gamma-glutamyl-gamma aminobutyric acid + 2 H+ + NADH | cytosol | - | g.209151.CDS.2838 or g.209151.CDS.2806 | -
methylthioadenosine nucleosidase | 5-Methylthioadenosine + H2O → 5-Methylthio-D-ribose + Adenine | cytosol | 3.2.2.16, 3.2.2.9 | (g.209151.CDS.2820 or g.209151.CDS.1631 or g.209151.CDS.1274 or g.209151.CDS.2346) and (g.209151.CDS.2820 or g.209151.CDS.2346 or g.209151.CDS.1274 or g.209151.CDS.1631) | -
ornithine cyclodeaminase | Ornithine → Ammonium + L-proline | cytosol | 4.3.1.12 | g.209151.CDS.4879 or g.209151.CDS.4791 | -
L-ProlineNADP+ 5-oxidoreductase | NADP+ + L-proline ⇌ 1-Pyrroline-5-carboxylate + 2 H+ + NADPH | cytosol | - | g.209151.CDS.4350 or g.209151.CDS.4517 | -
L-ProlineNAD+ 5-Oxidoreductase | NAD+ + L-proline → 1-Pyrroline-5-carboxylate + 2 H+ + NADH | cytosol | 1.5.1.2, 1.5.99.8 | g.209151.CDS.4350 or g.209151.CDS.4517 | -
Proline Dehydrogenase | FAD + L-proline → 1-Pyrroline-5-carboxylate + FADH2 + H+ | cytosol | 1.5.-.-, 1.5.99.8 | - | -
Proline dehydrogenase (trans-4-Hydroxy-L-proline) | trans-4-hydroxy-L-proline + FAD ⇌ L-1-Pyrroline-3-hydroxy-5-carboxylate + FADH2 + H+ | cytosol | - | - | -
Succinylarginine dihydrolase | 2 H2O + 2 H+ + N2-Succinyl-L-arginine → CO2 + 2 Ammonium + N2-Succinyl-L-ornithine | cytosol | 3.5.3.23 | g.209151.CDS.4478 or g.209151.CDS.3246 or g.209151.CDS.3292 or g.209151.CDS.4617 or g.209151.CDS.4083 | -
Spermidine acetyltransferase | Acetyl-CoA + Spermidine → N(1)-acetylspermidinium(2+) + CoA + H+ | cytosol | 2.3.1.57 | g.209151.CDS.3277 | -
Spermidine acetyltransferase (N8) | Acetyl-CoA + Spermidine → CoA + H+ + N(8)-acetylspermidinium(2+) | cytosol | 2.3.1.57, 2.6.1.29 | g.209151.CDS.3277 | -

Subsystem: Arginine and proline metabolism